Alanine, aspartate and glutamate metabolism in an organism or community that the file does not name
Subsystem of P. vulgatus ATCC 8482 (complicatedZ/CGP), a genome-scale metabolic model of an organism or community that the file does not name. It holds 19 reactions and 26 genes.
The model file names no subsystems; reactions are grouped by the subsystem or pathway that their identifiers have in BiGG, VMH, KEGG or MetaCyc, so a group may be only a fragment of its pathway.

1. Carbon-dioxide:ammonia ligase (ADP-forming,carbamate-phosphorylating) (rxn00113_c0), EC 6.3.4.16, 6.3.4.16-
   H2O + 2 ATP + CO2 + NH3 -> 2 ADP + Phosphate + 3 H+ + Carbamoylphosphate  (cytosol)
   Genes: AOEDCJNG_03464

2. L-Alanine:NAD+ oxidoreductase (deaminating) (rxn00278_c0), EC 1.4.1.1
   H2O + NAD + L-Alanine <-> NADH + NH3 + Pyruvate + H+  (cytosol)
   Genes: AOEDCJNG_03931

3. L-Alanine:2-oxoglutarate aminotransferase (rxn00191_c0), EC 2.6.1.2
   2-Oxoglutarate + L-Alanine <-> Pyruvate + L-Glutamate  (cytosol)
   Genes: AOEDCJNG_03990

4. L-Glutamate:NAD+ oxidoreductase (deaminating) (rxn00182_c0), EC 1.4.1.2, 1.4.1.3, 1.4.1.4
   H2O + NAD + L-Glutamate <-> NADH + NH3 + 2-Oxoglutarate + H+  (cytosol)
   Genes: AOEDCJNG_00261 or AOEDCJNG_00255

5. L-Glutamate:NADP+ oxidoreductase (deaminating) (rxn00184_c0), EC 1.4.1.3, 1.4.1.4
   H2O + NADP + L-Glutamate <-> NADPH + NH3 + 2-Oxoglutarate + H+  (cytosol)
   Genes: AOEDCJNG_00255

6. L-Aspartate:2-oxoglutarate aminotransferase (rxn00260_c0), EC 2.6.1.1
   2-Oxoglutarate + L-Aspartate <-> L-Glutamate + Oxaloacetate  (cytosol)
   Genes: AOEDCJNG_02132 or AOEDCJNG_02132 or AOEDCJNG_00151 or AOEDCJNG_00920

7. L-glutamine:D-fructose-6-phosphate isomerase (deaminating) (rxn00555_c0), EC 2.6.1.16
   L-Glutamine + D-fructose-6-phosphate <-> L-Glutamate + D-Glucosamine phosphate  (cytosol)
   Genes: AOEDCJNG_04125

8. L-Glutamate:ammonia ligase (ADP-forming) (rxn00187_c0), EC 6.3.1.2
   ATP + NH3 + L-Glutamate -> ADP + Phosphate + L-Glutamine + H+  (cytosol)
   Genes: AOEDCJNG_03647 or AOEDCJNG_03697 or AOEDCJNG_04126

9. L-Glutamine amidohydrolase (rxn00189_c0), EC 3.5.1.2, 3.5.1.38, 6.3.5.4
   H2O + L-Glutamine -> NH3 + L-Glutamate  (cytosol)
   Genes: AOEDCJNG_01471 or AOEDCJNG_00430

10. L-glutamate 1-carboxy-lyase (4-aminobutanoate-forming) (rxn00194_c0), EC 4.1.1.15
   L-Glutamate + H+ -> CO2 + GABA  (cytosol)
   Genes: AOEDCJNG_04021

11. L-Glutamate:NADP+ oxidoreductase (transaminating) (rxn00085_c0), EC 1.4.1.13
   NADP + 2 L-Glutamate <-> NADPH + 2-Oxoglutarate + L-Glutamine + H+  (cytosol)
   Genes: AOEDCJNG_04133 and AOEDCJNG_04132

12. L-aspartate:L-glutamine amido-ligase (AMP-forming) (rxn00416_c0), EC 6.3.5.4
   H2O + ATP + L-Aspartate + L-Glutamine -> PPi + AMP + L-Glutamate + 2 H+ + L-Asparagine  (cytosol)
   Genes: AOEDCJNG_04134

13. (S)-1-pyrroline-5-carboxylate:NADP+ oxidoreductase (rxn00504_c0), EC 1.5.1.12
   2 H2O + NADP + 1-Pyrroline-5-carboxylate <-> NADPH + L-Glutamate + H+  (cytosol)
   Genes: AOEDCJNG_03722

14. L-Asparagine amidohydrolase (rxn00342_c0), EC 3.5.1.1, 3.5.1.38
   H2O + L-Asparagine -> NH3 + L-Aspartate  (cytosol)
   Genes: AOEDCJNG_04223 or AOEDCJNG_02884

15. L-Aspartic acid:oxygen oxidoreductase (deaminating) (rxn00262_c0), EC 1.4.3.16, 1.4.3.2
   H2O + O2 + L-Aspartate -> NH3 + H2O2 + Oxaloacetate  (cytosol)
   Genes: AOEDCJNG_01156

16. L-Citrulline:L-aspartate ligase (AMP-forming) (rxn01434_c0), EC 6.3.4.5
   ATP + L-Aspartate + Citrulline -> PPi + AMP + 2 H+ + L-Argininosuccinate  (cytosol)
   Genes: AOEDCJNG_00620

17. 2-(Nomega-L-arginino)succinate arginine-lyase (fumarate-forming) (rxn00802_c0), EC 4.3.2.1
   L-Argininosuccinate <-> L-Arginine + Fumarate  (cytosol)
   Genes: AOEDCJNG_00891

18. L-Aspartate ammonia-lyase (rxn00347_c0), EC 3.5.1.38, 4.3.1.1
   L-Aspartate <-> NH3 + Fumarate  (cytosol)
   Genes: AOEDCJNG_04005

19. L-Aspartate:ammonia ligase (AMP-forming) (rxn00340_c0), EC 6.3.1.1, 6.3.5.4
   ATP + NH3 + L-Aspartate -> PPi + AMP + 2 H+ + L-Asparagine  (cytosol)
   Genes: AOEDCJNG_04276